Lactobacillus aviarius strain UMNLAv14 (Tjmoutinho/Lactobacillus): Galactose metabolism
Organism: Ligilactobacillus aviarius
12 reactions and 13 genes.
The model file names no subsystems; reactions are grouped by the subsystem or pathway that their identifiers have in BiGG, VMH, KEGG or MetaCyc, so a group may be only a fragment of its pathway.

1. UTP:D-Tagatose 6-phosphate 1-phosphotransferase (rxn02316_c), EC 2.7.1.11
   UTP + D-Tagatose 6-phosphate ⇌ UDP + H+ + D-Tagatose 1,6-biphosphate  (cytosol)
   Genes: 1606__SBML_DOT>SBML_DOT__peg_._1143 or 1606__SBML_DOT>SBML_DOT__peg_._1368

2. CTP:D-Tagatose 6-phosphate 1-phosphotransferase (rxn02315_c), EC 2.7.1.11
   CTP + D-Tagatose 6-phosphate ⇌ H+ + CDP + D-Tagatose 1,6-biphosphate  (cytosol)
   Genes: 1606__SBML_DOT>SBML_DOT__peg_._1143 or 1606__SBML_DOT>SBML_DOT__peg_._1368

3. ATP:D-tagatose-6-phosphate 1-phosphotransferase (rxn02314_c), EC 2.7.1.11, 2.7.1.144, 2.7.1.56
   ATP + D-Tagatose 6-phosphate ⇌ ADP + H+ + D-Tagatose 1,6-biphosphate  (cytosol)
   Genes: 1606__SBML_DOT>SBML_DOT__peg_._1150 or 1606__SBML_DOT>SBML_DOT__peg_._1231 or (1606__SBML_DOT>SBML_DOT__peg_._1143 or 1606__SBML_DOT>SBML_DOT__peg_._1368) or 1606__SBML_DOT>SBML_DOT__peg_._1029

4. ITP:D-Tagatose 6-phosphate 1-phosphotransferase (rxn02317_c), EC 2.7.1.11
   ITP + D-Tagatose 6-phosphate ⇌ H+ + IDP + D-Tagatose 1,6-biphosphate  (cytosol)
   Genes: 1606__SBML_DOT>SBML_DOT__peg_._1143 or 1606__SBML_DOT>SBML_DOT__peg_._1368

5. UDPglucose 4-epimerase (rxn00214_c), EC 5.1.3.2
   UDP-glucose ⇌ UDP-galactose  (cytosol)
   Genes: 1606__SBML_DOT>SBML_DOT__peg_._1007 or 1606__SBML_DOT>SBML_DOT__peg_._1009 or 1606__SBML_DOT>SBML_DOT__peg_._1027 or 1606__SBML_DOT>SBML_DOT__peg_._144 or 1606__SBML_DOT>SBML_DOT__peg_._748

6. UDP-D-galactopyranose furanomutase (rxn00358_c), EC 5.4.99.9
   UDP-galactose ⇌ UDP-D-galacto-1,4-furanose  (cytosol)
   Genes: 1606__SBML_DOT>SBML_DOT__peg_._107

7. UTP:alpha-D-galactose-1-phosphate uridylyltransferase (rxn00355_c), EC 2.7.7.10
   UTP + D-Galactose 1-phosphate ⇌ PPi + UDP-galactose  (cytosol)
   Genes: 1606__SBML_DOT>SBML_DOT__peg_._1030

8. a-galactosidase (stachyose) (rxn02596_c), EC 3.2.1.22
   H2O + Stachyose → Galactose + Melitose  (cytosol)
   Genes: 1606__SBML_DOT>SBML_DOT__peg_._1031

9. melibiose galactohydrolase (rxn00817_c), EC 3.2.1.22
   H2O + Melibiose ⇌ D-Glucose + Galactose  (cytosol)
   Genes: 1606__SBML_DOT>SBML_DOT__peg_._1031

10. ATP:D-galactose 1-phosphotransferase (rxn00808_c), EC 2.7.1.6
   ATP + Galactose ⇌ ADP + H+ + D-Galactose 1-phosphate  (cytosol)
   Genes: 1606__SBML_DOT>SBML_DOT__peg_._1029

11. Raffinose galactohydrolase (rxn00818_c), EC 3.2.1.22
   H2O + Melitose → Sucrose + Galactose  (cytosol)
   Genes: 1606__SBML_DOT>SBML_DOT__peg_._1031

12. rxn03838 (rxn03838_c), EC 3.2.1.22
   H2O + Manninotriose → Galactose + Melibiose  (cytosol)
   Genes: 1606__SBML_DOT>SBML_DOT__peg_._1031

Genes: 1606__SBML_DOT>SBML_DOT__peg_._1143, 1606__SBML_DOT>SBML_DOT__peg_._1368, 1606__SBML_DOT>SBML_DOT__peg_._1150, 1606__SBML_DOT>SBML_DOT__peg_._1231, 1606__SBML_DOT>SBML_DOT__peg_._1029, 1606__SBML_DOT>SBML_DOT__peg_._1007, 1606__SBML_DOT>SBML_DOT__peg_._1009, 1606__SBML_DOT>SBML_DOT__peg_._1027, 1606__SBML_DOT>SBML_DOT__peg_._144, 1606__SBML_DOT>SBML_DOT__peg_._748, 1606__SBML_DOT>SBML_DOT__peg_._107, 1606__SBML_DOT>SBML_DOT__peg_._1031, 1606__SBML_DOT>SBML_DOT__peg_._1030